One subsystem of 12918_2017_441_MOESM3_ESM (jcapels/boimmg), a genome-scale metabolic model of an organism or community that the file does not name: 3 reactions and 5 genes.

1. Histone-lysine N-methyltransferase, nuclear, EC 2.1.1.60
   S-Adenosyl-L-homocysteine + Ntmelys n → S-Adenosyl-L-methionine + Ndmelys n  (nucleus)
   Genes: evm.model.NODE_9973_length_179428_cov_24.782236.41 or evm.model.NODE_1314_length_44102_cov_33.204391.8 or NSV4U001222.m.16248 or evm.model.NODE_3498_length_3099_cov_26.268150.1 or evm.model.NODE_742_length_63355_cov_26.145277.16

2. Histone-lysine N-methyltransferase, nuclear
   S-Adenosyl-L-homocysteine + Ndmelys n → S-Adenosyl-L-methionine + Nmelys n  (nucleus)
   Genes: evm.model.NODE_9973_length_179428_cov_24.782236.41 or evm.model.NODE_1314_length_44102_cov_33.204391.8 or NSV4U001222.m.16248 or evm.model.NODE_3498_length_3099_cov_26.268150.1 or evm.model.NODE_742_length_63355_cov_26.145277.16

3. Histone-lysine N-methyltransferase, nuclear
   S-Adenosyl-L-homocysteine + Nmelys n → S-Adenosyl-L-methionine + Peplys e  (nucleus)
   Genes: evm.model.NODE_9973_length_179428_cov_24.782236.41 or evm.model.NODE_1314_length_44102_cov_33.204391.8 or NSV4U001222.m.16248 or evm.model.NODE_3498_length_3099_cov_26.268150.1 or evm.model.NODE_742_length_63355_cov_26.145277.16

Subsystem: Lysine Metabolism